One subsystem of Path2Models BMID000000141047, a genome-scale metabolic model of Bifidobacterium bifidum (strain PRL2010): 16 reactions and 24 genes.
The model assigns no subsystems; reactions are grouped by the KEGG pathway of their KEGG reaction, so a group may be only a fragment of its pathway. Arrows are two-way because the pipeline did not curate directions.

- H(+) + UDP-N-acetylmuramoyl-L-alanyl-D-glutamyl-6-carboxy-L-lysyl-D-alanyl-D-alanine + ADP + phosphate <-> UDP-N-acetylmuramoyl-L-alanyl-D-gamma-glutamyl-meso-2,6-diaminoheptanedioate(4-) + ATP + D-alanyl-D-alanine in the intracellular. UDP-N-acetylmuramoyl-L-alanyl-D-glutamyl-meso-2,6-diaminoheptanedioate:D-alanyl-D-alanine ligase(ADP-forming) (EC 6.3.2.10, 6.3.2.15), encoded by BBPR_0552 or MetaCyc_GHBC_531_MONOMER.
- H(+) + D-alanyl-D-alanine + ADP + phosphate <-> 2 D-alanine zwitterion + ATP in the intracellular. D-alanine:D-alanine ligase (ADP-forming) (EC 6.3.2.4), encoded by BBPR_0262 or MetaCyc_GHBC_254_MONOMER.
- H(+) + ADP + UDP-N-acetyl-alpha-D-muramoyl-L-alanyl-gamma-D-glutamyl-L-lysyl-D-alanyl-D-alanine + phosphate <-> ATP + D-alanyl-D-alanine + UDP-N-acetylmuramoyl-L-alanyl-D-gamma-glutamyl-L-lysine(3-) in the intracellular. UDP-N-acetylmuramoyl-L-alanyl-D-glutamyl-L-lysine:alanyl-D-alanine ligase (ADP-forming) (EC 6.3.2.10), encoded by BBPR_0552.
- H(+) + ADP + UDP-N-acetylmuramoyl-L-alanyl-D-gamma-glutamyl-L-lysine(3-) + phosphate <-> ATP + L-lysinium(1+) + UDP-N-acetylmuramoyl-L-alanyl-D-glutamate(4-) in the intracellular. UDP-N-acetylmuramoyl-L-alanyl-D-glutamate:L-lysine gamma-ligase (ADP-forming) (EC 6.3.2.7), encoded by MetaCyc_GHBC_559_MONOMER.
- H(+) + UDP-N-acetylmuramoyl-L-alanyl-D-gamma-glutamyl-meso-2,6-diaminoheptanedioate(4-) + ADP + phosphate <-> ATP + meso-2,6-diaminopimelic acid dizwitterion + UDP-N-acetylmuramoyl-L-alanyl-D-glutamate(4-) in the intracellular. UDP-N-acetylmuramoyl-L-alanyl-D-glutamate:(L)-meso-2,6-diaminoheptanedioate gamma-ligase (ADP-forming) (EC 6.3.2.13), encoded by BBPR_0581 or MetaCyc_GHBC_559_MONOMER.
- H(+) + ADP + phosphate + UDP-N-acetylmuramoyl-L-alanyl-D-glutamate(4-) <-> UDP-N-acetylmuramoyl-L-alaninate(3-) + ATP + D-glutamate in the intracellular. UDP-N-acetylmuramoyl-L-alanine:D-glutamate ligase(ADP-forming) (EC 6.3.2.9), encoded by BBPR_0554 or MetaCyc_GHBC_533_MONOMER or MetaCyc_GHBC_1637_MONOMER.
- H(+) + UDP-N-acetylmuramoyl-L-alaninate(3-) + ADP + phosphate <-> ATP + L-alanine zwitterion + UDP-N-acetyl-alpha-D-muramate in the intracellular. UDP-N-acetylmuramate:L-alanine ligase (ADP-forming) (EC 6.3.2.8), encoded by BBPR_0557 or MetaCyc_GHBC_536_MONOMER.
- H(+) + NADH(2-) + UDP-N-acetyl-3-O-(1-carboxylatovinyl)-alpha-D-glucosamine <-> UDP-N-acetyl-alpha-D-muramate + NAD(+) in the intracellular. UDP-N-acetylmuramate:NADP+ oxidoreductase (EC 1.1.1.158), encoded by BBPR_1578.
- H(+) + UDP-N-acetyl-3-O-(1-carboxylatovinyl)-alpha-D-glucosamine + NADPH <-> NADP(+) + UDP-N-acetyl-alpha-D-muramate in the intracellular. UDP-N-acetylmuramate:NADP+ oxidoreductase (EC 1.1.1.158), encoded by BBPR_1578 or MetaCyc_GHBC_1526_MONOMER.
- H2O + Undecaprenyl diphosphate <-> H(+) + ditrans,octacis-undecaprenyl phosphate + phosphate in the intracellular. undecaprenyl-diphosphate phosphohydrolase (EC 3.6.1.27), encoded by BBPR_1024 or MetaCyc_GHBC_987_MONOMER.
- undecaprenyldiphosphonato-N-acetylmuramoyl-L-alanyl-D-gamma-glutamyl-L-lysyl-D-alanyl-D-alanine + UMP(2-) <-> UDP-N-acetyl-alpha-D-muramoyl-L-alanyl-gamma-D-glutamyl-L-lysyl-D-alanyl-D-alanine + ditrans,octacis-undecaprenyl phosphate in the intracellular. UDPMurAc(oyl-L-Ala-D-gamma-Glu-L-Lys-D-Ala-D-Ala):undecaprenyl-phosphate phospho-N-acetylmuramoyl-pentapeptide-transferase (EC 2.7.8.13), encoded by BBPR_0553.
- UDP-N-acetylmuramoyl-L-alanyl-D-glutamyl-6-carboxy-L-lysyl-D-alanyl-D-alanine + ditrans,octacis-undecaprenyl phosphate <-> N-acetylmuramoyl-L-alanyl-D-glutamyl-meso-2,6-diaminopimelyl-D-alanyl-D-alanine-diphosphoundecaprenol + UMP(2-) in the intracellular. UDP-N-acetylmuramoyl-L-alanyl-gamma-D-glutamyl-meso-2,6-diaminopimeloyl-D-alanyl-D-alanine:undecaprenyl-phosphate phospho-N-acetylmuramoyl-pentapeptide-transferase (EC 2.7.8.13), encoded by BBPR_0553 or MetaCyc_GHBC_532_MONOMER or MetaCyc_GHBC_1344_MONOMER.
- H(+) + N-acetylmuramoyl-L-alanyl-D-glutamyl-meso-2,6-diaminopimelyl-D-alanyl-D-alanine-diphosphoundecaprenyl-N-acetylglucosamine + UDP <-> N-acetylmuramoyl-L-alanyl-D-glutamyl-meso-2,6-diaminopimelyl-D-alanyl-D-alanine-diphosphoundecaprenol + UDP-N-acetyl-alpha-D-glucosamine(2-) in the intracellular. UDP-N-acetyl-D-glucosamine:undecaprenyl-diphospho-N-acetylmuramoyl-L-alanyl-gamma-D-glutamyl-meso-2,6-diaminopimeloyl-D-alanyl-D-alanine 4-beta-N-acetylglucosaminlytransferase (EC 2.4.1.227), encoded by BBPR_0556 or MetaCyc_GHBC_1397_MONOMER or MetaCyc_GHBC_535_MONOMER.
- UDP-N-acetyl-alpha-D-glucosamine(2-) + phosphoenolpyruvate <-> UDP-N-acetyl-3-O-(1-carboxylatovinyl)-alpha-D-glucosamine + phosphate in the intracellular. Phosphoenolpyruvate:UDP-N-acetyl-D-glucosamine 1-carboxyvinyl-transferase (EC 2.5.1.7), encoded by BBPR_0217 or MetaCyc_GHBC_209_MONOMER.
- H(+) + undecaprenyldiphosphonato-N-acetyl-(N-acetylglucosaminyl)muramoyl-L-alanyl-gamma-D-glutamyl-L-lysyl-D-alanyl-D-alanine + UDP <-> undecaprenyldiphosphonato-N-acetylmuramoyl-L-alanyl-D-gamma-glutamyl-L-lysyl-D-alanyl-D-alanine + UDP-N-acetyl-alpha-D-glucosamine(2-) in the intracellular. UDP-N-acetyl-D-glucosamine:N-acetyl-alpha-D-muramyl(oyl-L-Ala-gamma-D-Glu-L-Lys-D-Ala-D-Ala)-diphosphoundecaprenol 4-beta-N-acetylglucosaminlytransferase (EC 2.4.1.227), encoded by BBPR_0556 or MetaCyc_GHBC_535_MONOMER.
- [GlcNAc-(1->4)-Mur2Ac(oyl-L-Ala-g-D-Glu-A2pm-D-Ala-D-Ala)]n-diphosphoundecaprenol + Undecaprenyl diphosphate <-> [GlcNAc-(1->4)-Mur2Ac(oyl-L-Ala-g-D-Glu-A2pm-D-Ala-D-Ala)]n-diphosphoundecaprenol + N-acetylmuramoyl-L-alanyl-D-glutamyl-meso-2,6-diaminopimelyl-D-alanyl-D-alanine-diphosphoundecaprenyl-N-acetylglucosamine in the intracellular. [poly-N-acetyl-D-glucosaminyl-(1->4)-(N-acetyl-D-muramoylpentapeptide)]-diphosphoundecaprenol:[N-acetyl-D-glucosaminyl-(1->4)-N-acetyl-D-muramoylpentapeptide]-diphosphoundecaprenol polysaccharidetransferase (EC 2.4.1.129), encoded by BBPR_0104.

Subsystem: Peptidoglycan biosynthesis